A KEGG organism pathway
Organism: Sphingorhabdus sp. M41 (Prokaryotes > Bacteria > Alphaproteobacteria > Sphingorhabdus)
Derived from the reference map by orthology, which does not show that the pathway is active here.

[Reaction sequence 1]
Step 1: ADP => dADP. dADP + Thioredoxin disulfide + H2O <=> Thioredoxin + ADP (R02017, EC 1.17.4.1). Catalysed by ribonucleoside-diphosphate reductase alpha chain: AZE99_11130; ribonucleoside-diphosphate reductase beta chain: AZE99_11125.
Step 2: dADP <=> dATP. ATP + dADP <=> ADP + dATP (R01137, EC 2.7.4.6). Catalysed by nucleoside-diphosphate kinase: ndk (AZE99_05020).
Step 3: New starting compound: GDP => dGDP. dGDP + Thioredoxin disulfide + H2O <=> GDP + Thioredoxin (R02019, EC 1.17.4.1). Catalysed by ribonucleoside-diphosphate reductase alpha chain: AZE99_11130; ribonucleoside-diphosphate reductase beta chain: AZE99_11125.
Step 4: dGDP <=> dGTP. ATP + dGDP <=> ADP + dGTP (R01857, EC 2.7.4.6). Catalysed by nucleoside-diphosphate kinase: ndk.
Step 5: New starting compound: CDP => dCDP. dCDP + Thioredoxin disulfide + H2O <=> Thioredoxin + CDP (R02024, EC 1.17.4.1). Catalysed by ribonucleoside-diphosphate reductase alpha chain: AZE99_11130; ribonucleoside-diphosphate reductase beta chain: AZE99_11125.
Step 6: dCDP <=> dCTP. ATP + dCDP <=> ADP + dCTP (R02326, EC 2.7.4.6). Catalysed by nucleoside-diphosphate kinase: ndk.
Step 7: New starting compound: UDP <=> dUDP. dUDP + Thioredoxin disulfide + H2O <=> Thioredoxin + UDP (R02018, EC 1.17.4.1). Catalysed by ribonucleoside-diphosphate reductase alpha chain: AZE99_11130; ribonucleoside-diphosphate reductase beta chain: AZE99_11125.
Step 8: dUDP <=> dUTP. ATP + dUDP <=> ADP + dUTP (R02331, EC 2.7.4.6). Catalysed by nucleoside-diphosphate kinase: ndk.

[Reaction sequence 2]
Step 1: UDP <=> dUDP. Reaction R02018 (AZE99_11130, AZE99_11125), as in step 7 of reaction sequence 1.
Step 2: dUDP <=> dUTP. Reaction R02331 (ndk), as in step 8 of reaction sequence 1.
Step 3: dUTP => dUMP. dUTP + H2O <=> dUMP + Diphosphate (R02100, EC 3.6.1.23). Catalysed by dUTP diphosphatase: AZE99_14165.
Step 4: dUMP => dTMP. dUMP + 5,10-Methylenetetrahydrofolate <=> Dihydrofolate + dTMP (R02101, EC 2.1.1.45). Catalysed by thymidylate synthase: AZE99_05980.
Step 5: dTMP => dTDP. ATP + dTMP <=> ADP + dTDP (R02094, EC 2.7.4.9). Catalysed by dTMP kinase: AZE99_08055.
Step 6: dTDP <=> dTTP. ATP + dTDP <=> ADP + dTTP (R02093, EC 2.7.4.6). Catalysed by nucleoside-diphosphate kinase: ndk.

[Reaction sequence 3]
Step 1: IMP => Xanthosine 5'-phosphate. IMP + NAD+ + H2O <=> Xanthosine 5'-phosphate + NADH + H+ (R01130, EC 1.1.1.205). Catalysed by IMP dehydrogenase: AZE99_05535.
Step 2: Xanthosine 5'-phosphate => GMP. ATP + Xanthosine 5'-phosphate + Ammonia <=> AMP + Diphosphate + GMP (R01230, EC 6.3.5.2). Catalysed by GMP synthase (glutamine-hydrolysing): guaA (AZE99_02285). Alternatively: ATP + Xanthosine 5'-phosphate + L-Glutamine + H2O <=> AMP + Diphosphate + GMP + L-Glutamate (R01231, EC 6.3.5.2). Catalysed by GMP synthase (glutamine-hydrolysing): guaA.
Step 3: GMP <=> GDP. ATP + GMP <=> ADP + GDP (R00332, EC 2.7.4.8). Catalysed by guanylate kinase: AZE99_13030.
Step 4: GDP <=> GTP. ATP + GDP <=> ADP + GTP (R00330, EC 2.7.4.6). Catalysed by nucleoside-diphosphate kinase: ndk.

[Reaction sequence 4]
Step 1: UMP <=> UDP. ATP + UMP <=> ADP + UDP (R00158, EC 2.7.4.22). Catalysed by uridylate kinase: pyrH (AZE99_05275).
Step 2: UDP <=> UTP. ATP + UDP <=> ADP + UTP (R00156, EC 2.7.4.6). Catalysed by nucleoside-diphosphate kinase: ndk.
Step 3: UTP => CTP. ATP + UTP + Ammonia <=> ADP + Orthophosphate + CTP (R00571, EC 6.3.4.2). Catalysed by CTP synthase: AZE99_06300. Alternatively: ATP + UTP + L-Glutamine + H2O <=> ADP + Orthophosphate + CTP + L-Glutamate (R00573, EC 6.3.4.2). Catalysed by CTP synthase: AZE99_06300.
Step 4: CTP <=> CDP. ATP + CDP <=> ADP + CTP (R00570, EC 2.7.4.6). Catalysed by nucleoside-diphosphate kinase: ndk.

[Reaction sequence 5]
Step 1: IMP => N6-(1,2-Dicarboxyethyl)-AMP. GTP + IMP + L-Aspartate <=> GDP + Orthophosphate + N6-(1,2-Dicarboxyethyl)-AMP (R01135, EC 6.3.4.4). Catalysed by adenylosuccinate synthase: AZE99_01490.
Step 2: N6-(1,2-Dicarboxyethyl)-AMP => AMP. N6-(1,2-Dicarboxyethyl)-AMP <=> Fumarate + AMP (R01083, EC 4.3.2.2). Catalysed by adenylosuccinate lyase: AZE99_05750.
Step 3: AMP <=> ADP. ATP + AMP <=> 2 ADP (R00127, EC 2.7.4.3). Catalysed by adenylate kinase: AZE99_04310.
Step 4: ADP <=> ATP. ATP + NDP <=> ADP + Nucleoside triphosphate (R00331, EC 2.7.4.6). Catalysed by nucleoside-diphosphate kinase: ndk.

[Reaction sequence 6 (genes listed for only part of it)]
Step 1: AMP => IMP. Reaction R00181. No gene is listed for this step.
Step 2: IMP => Inosine. IMP + H2O <=> Inosine + Orthophosphate (R01126, EC 3.1.3.5). Catalysed by 5'/3'-nucleotidase: AZE99_13345.
Step 3: From the substrate of step 1: AMP => Adenosine. AMP + H2O <=> Adenosine + Orthophosphate (R00183, EC 3.1.3.5). Catalysed by 5'/3'-nucleotidase: AZE99_13345.
Step 4: Adenosine => Inosine. Adenosine + H2O <=> Inosine + Ammonia (R01560, EC 3.5.4.4). Catalysed by purine-nucleoside/S-methyl-5'-thioadenosine phosphorylase / adenosine deaminase: AZE99_03310.
Step 5: Inosine <=> Hypoxanthine. Inosine + Orthophosphate <=> Hypoxanthine + alpha-D-Ribose 1-phosphate (R01863, EC 2.4.2.1). Catalysed by purine-nucleoside/S-methyl-5'-thioadenosine phosphorylase / adenosine deaminase: AZE99_03310.
Step 6: Hypoxanthine => Xanthine. Hypoxanthine + NAD+ + H2O <=> Xanthine + NADH + H+ (R01768, EC 1.17.1.4). Catalysed by xanthine dehydrogenase YagR molybdenum-binding subunit: AZE99_01565; xanthine dehydrogenase YagS FAD-binding subunit: AZE99_01560.
Step 7: Xanthine => Urate. Xanthine + NAD+ + H2O <=> Urate + NADH + H+ (R02103, EC 1.17.1.4). Catalysed by xanthine dehydrogenase YagR molybdenum-binding subunit: AZE99_01565; xanthine dehydrogenase YagS FAD-binding subunit: AZE99_01560.

[Reaction sequence 7 (genes listed for only part of it)]
Step 1: GMP => Guanosine. GMP + H2O <=> Guanosine + Orthophosphate (R01227, EC 3.1.3.5). Catalysed by 5'/3'-nucleotidase: AZE99_13345.
Step 2: Guanosine <=> Guanine. Guanosine + Orthophosphate <=> Guanine + alpha-D-Ribose 1-phosphate (R02147, EC 2.4.2.1). Catalysed by purine-nucleoside/S-methyl-5'-thioadenosine phosphorylase / adenosine deaminase: AZE99_03310.
Step 3: Guanine => Xanthine. Reaction R01676. No gene is listed for this step.
Step 4: Xanthine => Urate. Reaction R02103 (AZE99_01565, AZE99_01560), as in step 7 of reaction sequence 6.

[Further reactions]
* AMP => Adenine. AMP + H2O <=> Adenine + D-Ribose 5-phosphate (R00182, EC 3.2.2.4). Catalysed by AMP nucleosidase: AZE99_02780.
* Adenine <=> AMP. AMP + Diphosphate <=> Adenine + 5-Phospho-alpha-D-ribose 1-diphosphate (R00190, EC 2.4.2.7). Catalysed by adenine phosphoribosyltransferase: AZE99_01850.
* dGTP => Deoxyguanosine. dGTP + H2O <=> Deoxyguanosine + Triphosphate (R01856, EC 3.1.5.1). Catalysed by dGTPase: AZE99_10640.
* dGMP => Deoxyguanosine. dGMP + H2O <=> Deoxyguanosine + Orthophosphate (R01968, EC 3.1.3.5). Catalysed by 5'/3'-nucleotidase: AZE99_13345.
* dGMP <=> dGDP. ATP + dGMP <=> ADP + dGDP (R02090, EC 2.7.4.8). Catalysed by guanylate kinase: AZE99_13030.
* UMP => Uridine. UMP + H2O <=> Uridine + Orthophosphate (R00963, EC 3.1.3.5). Catalysed by 5'/3'-nucleotidase: AZE99_13345.
* Uridine => UMP. ATP + Uridine <=> ADP + UMP (R00964, EC 2.7.1.48). Catalysed by uridine kinase: AZE99_15765.
* Uridine => UMP. GTP + Uridine <=> GDP + UMP (R00968, EC 2.7.1.48). Catalysed by uridine kinase: AZE99_15765.
* CMP => Cytidine. CMP + H2O <=> Cytidine + Orthophosphate (R00511, EC 3.1.3.5). Catalysed by 5'/3'-nucleotidase: AZE99_13345.
* Cytidine => CMP. ATP + Cytidine <=> ADP + CMP (R00513, EC 2.7.1.48). Catalysed by uridine kinase: AZE99_15765.
* CMP <=> CDP. ATP + CMP <=> ADP + CDP (R00512, EC 2.7.4.25). Catalysed by CMP/dCMP kinase: AZE99_11840.
* Cytidine => CMP. GTP + Cytidine <=> GDP + CMP (R00517, EC 2.7.1.48). Catalysed by uridine kinase: AZE99_15765.
* dUMP => dUDP. ATP + dUMP <=> ADP + dUDP (R02098, EC 2.7.4.9). Catalysed by dTMP kinase: AZE99_08055.
* dUMP => Deoxyuridine. dUMP + H2O <=> Deoxyuridine + Orthophosphate (R02102, EC 3.1.3.5). Catalysed by 5'/3'-nucleotidase: AZE99_13345.
* Deoxyuridine => dUMP. ATP + Deoxyuridine <=> ADP + dUMP (R02099, EC 2.7.1.21). Catalysed by thymidine kinase: AZE99_09030.
* dCMP => Deoxycytidine. dCMP + H2O <=> Deoxycytidine + Orthophosphate (R01664, EC 3.1.3.5). Catalysed by 5'/3'-nucleotidase: AZE99_13345.
* dCMP <=> dCDP. ATP + dCMP <=> ADP + dCDP (R01665, EC 2.7.4.25). Catalysed by CMP/dCMP kinase: AZE99_11840.
* dCTP => dUTP. dCTP + H2O <=> dUTP + Ammonia (R02325, EC 3.5.4.13). Catalysed by dCTP deaminase: dcd (AZE99_08685).
* dTMP => Thymidine. dTMP + H2O <=> Thymidine + Orthophosphate (R01569, EC 3.1.3.5). Catalysed by 5'/3'-nucleotidase: AZE99_13345.
* Thymidine => dTMP. ATP + Thymidine <=> ADP + dTMP (R01567, EC 2.7.1.21). Catalysed by thymidine kinase: AZE99_09030.
* dTTP => dTMP. dTTP + H2O <=> dTMP + Diphosphate (R11323, EC 3.6.1.9, 3.6.1.-). Catalysed by nucleoside triphosphate diphosphatase: mazG (AZE99_08085); nucleoside triphosphate pyrophosphatase: AZE99_00080, AZE99_10900.
* Adenosine <=> Adenine. Adenosine + Orthophosphate <=> Adenine + alpha-D-Ribose 1-phosphate (R01561, EC 2.4.2.1). Catalysed by purine-nucleoside/S-methyl-5'-thioadenosine phosphorylase / adenosine deaminase: AZE99_03310.
* Xanthosine 5'-phosphate => Xanthosine. Xanthosine 5'-phosphate + H2O <=> Xanthosine + Orthophosphate (R02719, EC 3.1.3.5). Catalysed by 5'/3'-nucleotidase: AZE99_13345.
* ATP => AMP. ATP + H2O <=> AMP + Diphosphate (R00087, EC 3.6.1.9). Catalysed by nucleoside triphosphate diphosphatase: mazG.
* GTP => GMP. GTP + H2O <=> GMP + Diphosphate (R00426, EC 3.6.1.9). Catalysed by nucleoside triphosphate diphosphatase: mazG.
* UTP => UMP. UTP + H2O <=> UMP + Diphosphate (R00662, EC 3.6.1.9, 3.6.1.-). Catalysed by nucleoside triphosphate diphosphatase: mazG; nucleoside triphosphate pyrophosphatase: AZE99_00080, AZE99_10900.
* CTP => CMP. CTP + H2O <=> CMP + Diphosphate (R00515, EC 3.6.1.9, 3.6.1.-). Catalysed by nucleoside triphosphate diphosphatase: mazG; nucleoside triphosphate pyrophosphatase: AZE99_00080, AZE99_10900.
* XTP => Xanthosine 5'-phosphate. XTP + H2O <=> Xanthosine 5'-phosphate + Diphosphate (R02720, EC 3.6.1.66). Catalysed by XTP/dITP diphosphohydrolase: AZE99_10375.
* dIDP <=> dITP. ATP + dIDP <=> ADP + dITP (R03530, EC 2.7.4.6). Catalysed by nucleoside-diphosphate kinase: ndk.
* dITP => 2'-Deoxyinosine 5'-phosphate. dITP + H2O <=> 2'-Deoxyinosine 5'-phosphate + Diphosphate (R03531, EC 3.6.1.66). Catalysed by XTP/dITP diphosphohydrolase: AZE99_10375.
* 2'-Deoxyinosine 5'-phosphate => Deoxyinosine. 2'-Deoxyinosine 5'-phosphate + H2O <=> Deoxyinosine + Orthophosphate (R12958, EC 3.1.3.5). Catalysed by 5'/3'-nucleotidase: AZE99_13345.
* IDP <=> ITP. ATP + IDP <=> ADP + ITP (R00722, EC 2.7.4.6). Catalysed by nucleoside-diphosphate kinase: ndk.
* dAMP <=> dADP. ATP + dAMP <=> ADP + dADP (R01547, EC 2.7.4.3). Catalysed by adenylate kinase: AZE99_04310.
* dAMP => Deoxyadenosine. dAMP + H2O <=> Deoxyadenosine + Orthophosphate (R02088, EC 3.1.3.5). Catalysed by 5'/3'-nucleotidase: AZE99_13345.

This pathway is Nucleotide metabolism - Sphingorhabdus sp. M41.
KEGG pathway sphg01232
Class: Pathway map

[Modules complete in this genome]
* Adenine ribonucleotide biosynthesis, IMP => ADP,ATP (M00049)
* Guanine ribonucleotide biosynthesis, IMP => GDP,GTP (M00050)
* Pyrimidine ribonucleotide biosynthesis, UMP => UDP/UTP,CDP/CTP (M00052)
* Deoxyribonucleotide biosynthesis, ADP/GDP/CDP/UDP => dATP/dGTP/dCTP/dUTP (M00053)
* Pyrimidine deoxyribonucleotide biosynthesis, UDP => dTTP (M00938)
